Reactions with no subsystem in Treponema pallidum subsp. endemicum
Subsystem of 53436.3 (emmamglass/PATHGENN), a genome-scale metabolic model of Treponema pallidum subsp. endemicum. It holds 56 reactions and 32 genes.
Gene identifiers with a prefix, such as hht:F506_03485, appear to be sequence matches in KEGG and can belong to other species.

1. Pled, EC 2.7.7.65
   2 GTP <=> cdiGMP + 2 PPi + 2 H+  (cytosol)
   Genes: hht:F506_03485 or awa:AA650_14330 or dsf:UWK_03521 or dsf:UWK_03168 or tpw:TPANIC_0981 or pfla:Pflav_040780 or aab:A4R43_11530

2. Phosphodiesterase (Misleading), EC 3.1.4.52
   H2O + cdiGMP <=> 5'-Phosphoguanylyl(3'->5')guanosine + H+  (cytosol)
   Genes: mad:HP15_p187g91 or sks:FCN78_13890

3. CTP:tRNA cytidylyltransferase, EC 2.7.7.72
   CTP + tRNA with a 3' cytidine <=> tRNA with a 3' CC + PPi + H+  (cytosol)
   Genes: mkc:kam1_162 or tph:TPChic_0270

4. ATP:tRNA adenylyltransferase, EC 2.7.7.72
   tRNA with a 3' CC + ATP <=> tRNA with a 3' CCA end + PPi + H+  (cytosol)
   Genes: mkc:kam1_162 or tph:TPChic_0270

5. ATP:adenylylsulfate 3'-phosphotransferase, EC 2.7.1.25
   Adenylylselenate + ATP <=> 3'-Phosphoadenylylselenate + ADP + H+  (cytosol)
   Genes: rpc:RPC_4017 or alus:STSP2_01044 or dex:HWD60_19045 or rop:ROP_09870 or rpe:RPE_1761

6. Hydrogen Sulfide Nadp Oxidoreductase
   H2S + 3 H2O + NADP <=> Sulfite + NADPH + 5 H+  (cytosol)
   Genes: rpc:RPC_0660

7. NADH:(quinone-acceptor) oxidoreductase, EC 1.6.5.2
   Vitamin K + NADH + H+ <=> Reduced Vitamin K + NAD  (cytosol)
   Genes: nth:Nther_0880

8. Fructokinase, EC 2.7.1.1, 2.7.1.4
   ATP + D-Fructose <=> ADP + H+ + D-fructose-6-phosphate  (cytosol)
   Genes: tpa:TP_0505

9. N-Acetylmuramoyl-Ala amidohydrolase, EC 3.5.1.28
   N-Acetylmuramoyl-Ala + H2O <=> N-Acetyl-D-muramoate + L-Alanine  (cytosol)
   Genes: tpa:TP_0247 or bmeg:BG04_76

10. Protein biosynthesis
   0.25 L-Arginine + 0.05 L-Tryptophan + 0.5 L-Valine + 0.5 L-Alanine + 0.5 L-Asparagine + 0.5 L-Aspartate + 0.05 L-Cysteine + 0.25 L-Glutamine + 0.5 L-Glutamate + 0.5 Glycine + 0.05 L-Histidine + 0.5 L-Isoleucine + 0.5 L-Leucine + 0.5 L-Lysine + 0.25 L-Methionine + 0.5 L-Phenylalanine + 0.25 L-Proline + 0.5 L-Serine + 0.5 L-Threonine + 0.25 L-Tyrosine + H2O + 20 ATP => Protein biosynthesis + 20 ADP + 20 Phosphate  (cytosol)

11. Biomass Reaction
   0.4 Protein biosynthesis + 0.15 RNA transcription + 0.05 DNA replication + 0.05 Lipid + 0.2 Cofactor Pool + 20 H2O + 20 ATP => Biomass + 20 ADP + 20 Phosphate  (cytosol)

12. ATP:N-acetyl-D-glucosamine 1-phosphotransferase, EC 2.7.1.162
   N-Acetyl-beta-D-glucosamine + ATP <=> 2-acetamido-2-deoxy-1-O-phosphonato-alpha-D-glucopyranose + ADP + H+  (cytosol)
   Genes: meso:BSQ44_05305

13. Cytochrome C Oxidase, EC 1.7.2.1, 1.9.3.1
   O2 + 4 Cytochrome c2+ + 4 H+ <=> 4 Cytochrome c3+ + 2 H2O  (cytosol)
   Genes: hhy:Halhy_4875

14. Monocarboxylic acid amide amidohydrolase, EC 3.5.1.4
   Monocarboxylic acid amide + H2O <=> NH3 + Carboxylic acid  (cytosol)
   Genes: vei:Veis_0353

15. 3'(2'),5'-BISPHOSPHATE-NUCLEOTIDASE-RXN, EC 3.1.3.7
   H2O + Adenosine 3-5-bisphosphate => Phosphate + AMP  (cytosol)
   Genes: kst:KSMBR1_2007 or tye:THEYE_A1886 or tpa:TP_0436 or dal:Dalk_2742

16. UDP-N-acetyl-D-glucosamine:protein-O-beta-N-acetyl-D-glucosaminyl transferase, EC 2.4.1.255
   [Protein]-L-serine + UDP-N-acetylglucosamine <=> [Protein]-3-O-(N-acetyl-D-glucosaminyl)-L-serine + UDP  (cytosol)
   Genes: ipa:Isop_0879

17. Glucose 6-Phosphate Dehydrogenase (G6P-A), EC 1.1.1.49
   NADP + 6-O-phosphonato-alpha-D-glucopyranose <=> NADPH + H+ + 6-phospho-D-glucono-1-5-lactone  (cytosol)
   Genes: tpa:TP_0478

18. Atp:L-Selenomethione S-Adenosyltransferase, EC 2.5.1.6
   H2O + ATP + Selenomethionine <=> Se-Adenosylselenomethionine + Phosphate + PPi + H+  (cytosol)
   Genes: tpa:TP_0794

19. Purine-Nucleoside:Phosphate Ribosyltransferase, EC 2.4.2.1
   Purine + Ribose 1-phosphate => Nebularine + Phosphate  (cytosol)
   Genes: tpa:TP_0734

20. Threonine dehydrogenase
   L-Threonine + CoA => Acetyl-CoA + Glycine + H2  (cytosol)

21. acetyl-CoA carboxylase carboxyl transferase subunit alpha
   H2O + ATP + CO2 + Acetyl-CoA => ADP + Phosphate + 2 H+ + Malonyl-CoA  (cytosol)

22. b-ketoacyl synthetase (n-C14:0)
   12 NADPH + Acetyl-CoA + 17 H+ + 6 Malonyl-CoA => Myristic acid + 5 H2O + 12 NADP + 7 CoA + 6 CO2  (cytosol)

23. fatty-acyl-CoA synthase (n-C18:0CoA)
   2 NADPH + 3 H+ + Malonyl-CoA + Palmitoyl-CoA => H2O + 2 NADP + CoA + CO2 + strcoa  (cytosol)

24. stearoyl-1-acylglycerol-3-phosphate O-acyltransferase, EC 2.3.1.51
   H+ + strcoa + 1-octadecanoyl-sn-glycerol 3-phosphate => CoA + 1,2-dioctadecanoyl-sn-glycerol 3-phosphate  (cytosol)

25. CDP-diacylglycerol synthetase (n-C18:0), EC 2.7.7.41
   1,2-dioctadecanoyl-sn-glycerol 3-phosphate + CTP => CDP-1,2-dioctadecanoylglycerol + PPi + H+  (cytosol)

26. Phosphatidylglycerol synthase (n-C18:0), EC 2.7.8.5
   Glycerol-3-phosphate + CDP-1,2-dioctadecanoylglycerol => CMP + Phosphatidylglycerophosphate dioctadecanoyl  (cytosol)

27. phosphatidylglycerol phosphate phosphatase (n-C18:0), EC 3.1.3.27
   Phosphatidylglycerophosphate dioctadecanoyl + H2O => Phosphatidylglycerol dioctadecanoyl + Phosphate + H+  (cytosol)

28. Lipid composition
   0.005 Phosphatidylglycerophosphate ditetradecanoyl + 0.005 Phosphatidylglycerophosphate dihexadecanoyl + 0.005 Diglucosyl-1,2 dipalmitoylglycerol + 0.005 Diglucosyl-1,2 dimyristoylglycerol + 0.005 Monoglucosyl-1,2 dipalmitoylglycerol + 0.005 Monoglucosyl-1,2 dimyristoylglycerol + 0.005 Phosphatidylglycerol dioctadecanoyl => Lipid  (cytosol)

29. Cofactor Pool
   0.005 ABEE + 0.005 Ca2+ + 0.005 K+ + 0.005 BIOT + 0.005 PAN + 0.005 Pyridoxol + 0.005 Folate + 0.005 Nicotinamide + 0.005 Riboflavin + 0.005 Thiamin + 0.005 Co2+ + 0.005 Mn2+ + 0.005 Mg + 0.005 Na+ + 0.005 Fe2+ + 0.005 Cl- + 0.005 Acetyl-CoA + 0.0005 CoA + 0.0005 FAD + 0.005 NAD + 0.005 NADH + 0.005 NADP + 0.005 NADPH + 0.005 ATP + 0.005 ADP + 0.5 Phosphate + 0.005 PPi + 0.005 GTP + 0.005 GDP => Cofactor Pool  (cytosol)

30. FA_Synth
   H2O + 7 ATP + 14 NADPH + 8 Acetyl-CoA + 6 H+ => 14 NADP + 7 ADP + 7 Phosphate + 8 CoA + Palmitate  (cytosol)

31. L-ornithine:2-oxoglutarate aminotransferase, EC 2.6.1.13
   Ornithine + 2-Oxoglutarate => H2O + L-Glutamate + H+ + 1-Pyrroline-5-carboxylate  (cytosol)

32. myristoyl-glycerol-3-phosphate O-acyltransferase, EC 2.3.1.15
   Myristoyl-CoA + Glycerol-3-phosphate => 1-tetradecanoyl-sn-glycerol 3-phosphate + CoA  (cytosol)

33. myristoyl-1-acylglycerol-3-phosphate O-acyltransferase, EC 2.3.1.51
   H+ + Myristoyl-CoA + 1-tetradecanoyl-sn-glycerol 3-phosphate => CoA + 1,2-ditetradecanoyl-sn-glycerol 3-phosphate  (cytosol)

34. CDP-diacylglycerol synthetase (n-C14:0), EC 2.7.7.41
   1,2-ditetradecanoyl-sn-glycerol 3-phosphate + CTP => CDP-1,2-ditetradecanoylglycerol + PPi + H+  (cytosol)

35. Phosphatidylglycerol synthase (n-C14:0), EC 2.7.8.5
   Glycerol-3-phosphate + CDP-1,2-ditetradecanoylglycerol => CMP + Phosphatidylglycerophosphate ditetradecanoyl  (cytosol)

36. Phosphatidate phosphatase (n-C14:0), EC 3.1.3.4
   H2O + 1,2-ditetradecanoyl-sn-glycerol 3-phosphate => Phosphate + H+ + 1,2-Diacyl-sn-glycerol ditetradecanoyl  (cytosol)

37. myristoyl-UDP-glucosyltransferase (monoglucosyl)
   1,2-Diacyl-sn-glycerol ditetradecanoyl + UDP-glucose => UDP + Monoglucosyl-1,2 dimyristoylglycerol  (cytosol)

38. myristoyl-UDP-glucosyltransferase (diglucosyl)
   UDP-glucose + Monoglucosyl-1,2 dimyristoylglycerol => UDP + Diglucosyl-1,2 dimyristoylglycerol  (cytosol)

39. thiazole phosphate synthesis
   ATP + L-Tyrosine + L-Cysteine + 1-deoxy-D-xylulose5-phosphate => 4-Hydroxy-benzylalcohol + 4-Methyl-5--2-phosphoethyl-thiazole + H2O + CO2 + PPi + AMP + L-Alanine + 2 H+  (cytosol)

40. 4-hydroxy-benzyl-alcohol dehydrogenase
   NAD + 4-Hydroxy-benzylalcohol => p-Hydroxybenzaldehyde + NADH + H+  (cytosol)

41. DNA replication
   dATP + 0.5 dCTP + TTP + 0.5 dGTP + 4 ATP + H2O => DNA replication + 4 ADP + 4 Phosphate + PPi  (cytosol)

42. 4-amino-2-methyl-5-phosphomethylpyrimidine synthetase
   AIR + H2O => 4-Amino-5-phosphomethyl-2-methylpyrimidine + 2 Formate + 4 H+  (cytosol)

43. rxn01267
   CO2 + Niacin => Quinolinate + H+  (cytosol)

44. phosphopantothenate-cysteine ligase
   CTP + L-Cysteine + 4-phosphopantothenate => Phosphate + H+ + CDP + (R)-4'-Phosphopantothenoyl-L-cysteine  (cytosol)

45. Glycerol-3-Phosphate: Acyl-Coa Acyltransferase (16:0), EC 2.3.1.15
   H+ + Glycerol-3-phosphate + Palmitoyl-CoA => CoA + 1-hexadecanoyl-sn-glycerol 3-phosphate  (cytosol)

46. palmitoyl-1-acylglycerol-3-phosphate O-acyltransferase, EC 2.3.1.51
   1-hexadecanoyl-sn-glycerol 3-phosphate + Palmitoyl-CoA => CoA + 1,2-dihexadecanoyl-sn-glycerol 3-phosphate  (cytosol)

47. Phosphatidate phosphatase (n-C16:0), EC 3.1.3.4
   1,2-dihexadecanoyl-sn-glycerol 3-phosphate + H2O => 1,2-Diacyl-sn-glycerol dihexadecanoyl + Phosphate + H+  (cytosol)

48. palmitoyl-UDP-glucosyltransferase (monoglucosyl)
   UDP-glucose + 1,2-Diacyl-sn-glycerol dihexadecanoyl => UDP + Monoglucosyl-1,2 dipalmitoylglycerol  (cytosol)

49. palmitoyl-UDP-glucosyltransferase (diglucosyl)
   UDP-glucose + Monoglucosyl-1,2 dipalmitoylglycerol => UDP + Diglucosyl-1,2 dipalmitoylglycerol  (cytosol)

50. CDP-diacylglycerol synthetase (n-C16:0), EC 2.7.7.41
   CTP + 1,2-dihexadecanoyl-sn-glycerol 3-phosphate => CDP-1,2-dihexadecanoylglycerol + PPi + H+  (cytosol)

51. Phosphatidylglycerol synthase (n-C16:0), EC 2.7.8.5
   Glycerol-3-phosphate + CDP-1,2-dihexadecanoylglycerol => CMP + Phosphatidylglycerophosphate dihexadecanoyl  (cytosol)

52. 4-Hydroxybenzoate 3-Monooxygenase [Nad(P)H], EC 1.14.13.33
   NADH-P-OR-NOP + O2 + H+ + 4-Hydroxybenzoate => NAD(P)+ + H2O + Protocatechuate  (cytosol)

53. RNA transcription
   0.5 CTP + 0.5 UTP + 2 ATP + 0.5 GTP + H2O => RNA transcription + 2 ADP + 2 Phosphate + PPi  (cytosol)

54. RXN-9771
   H2O + Iminoaspartate => NH3 + Oxaloacetate  (cytosol)

55. Coenzyme B:coenzyme M:methanophenazine oxidoreductase, EC 1.8.98.1
   2 H+ + CoM-S-S-CoB => CoM + HTP  (cytosol)

56. Hydrogen selenide:NADP+ oxidoreductase, EC 1.8.1.2
   3 H2O + 3 NADPH + Selenide => 3 NADP + 10 H+ + Selenite  (cytosol)